One subsystem of filtered-Reactions.tbl (DriesClose/Validation-PaRMMoSaHN), a genome-scale metabolic model of an organism or community that the file does not name: 3 reactions and 4 genes.

1. Pyruvate:carbon-dioxide ligase (ADP-forming), EC 6.4.1.1
   Pyruvate + ATP + H2CO3 -> Phosphate + H+ + ADP + Oxaloacetate  (cytosol)
   Genes: HFBJIN_25400

2. (S)-malate hydro-lyase (fumarate-forming), EC 4.2.1.2
   L-Malate <-> H2O + Fumarate  (cytosol)
   Genes: HFBJIN_12180 or HFBJIN_16740 or HFBJIN_16900

3. 2-oxoglutarate synthase, EC 1.2.7.3, 1.2.7.9
   H+ + CO2 + Succinyl-CoA + 2 Reducedferredoxin <-> 2-Oxoglutarate + CoA + 2 Oxidizedferredoxin  (cytosol)

Genes: HFBJIN_25400, HFBJIN_12180, HFBJIN_16740, HFBJIN_16900

Subsystem: incomplete reductive TCA cycle